One subsystem of Lactobacillus plantarum strain RI-505 (Tjmoutinho/Lactobacillus), a genome-scale metabolic model of Lactiplantibacillus plantarum: 22 reactions and 42 genes.
The model file names no subsystems; reactions are grouped by the subsystem or pathway that their identifiers have in BiGG, VMH, KEGG or MetaCyc, so a group may be only a fragment of its pathway.

- ATP + Oxaloacetate → ADP + CO2 + Phosphoenolpyruvate in the cytosol. ATP:oxaloacetate carboxy-lyase (transphosphorylating;phosphoenolpyruvate-forming) (EC 4.1.1.49), encoded by 1590_._381_._peg_._1457.
- Oxaloacetate + ITP ⇌ CO2 + Phosphoenolpyruvate + IDP in the cytosol. ITP:oxaloacetate carboxy-lyase (adding ITP; phosphoenolpyruvate-forming) (EC 4.1.1.32), encoded by 1590_._381_._peg_._782.
- ATP + Pyruvate ⇌ ADP + Phosphoenolpyruvate + H+ in the cytosol. ATP:pyruvate 2-O-phosphotransferase (EC 2.7.1.40), encoded by 1590_._381_._peg_._2407.
- 2-Phospho-D-glycerate ⇌ H2O + Phosphoenolpyruvate in the cytosol. 2-phospho-D-glycerate hydro-lyase (phosphoenolpyruvate-forming) (EC 4.2.1.11), encoded by 1590_._381_._peg_._1923 or 1590_._381_._peg_._2206.
- H2O + Salicin-6P → beta-D-Glucose 6-phosphate + Saligenin in the cytosol. Salicin 6-phosphate glucohydrolase (EC 3.2.1.86), encoded by (1590_._381_._peg_._1168 or 1590_._381_._peg_._1554 or 1590_._381_._peg_._1555 or 1590_._381_._peg_._1809 or 1590_._381_._peg_._2692 or 1590_._381_._peg_._2695 or 1590_._381_._peg_._2696 or 1590_._381_._peg_._426) or (1590_._381_._peg_._1168 or 1590_._381_._peg_._1554 or 1590_._381_._peg_._1555 or 1590_._381_._peg_._1809 or 1590_._381_._peg_._2692 or 1590_._381_._peg_._2695 or 1590_._381_._peg_._2696 or 1590_._381_._peg_._426).
- beta-D-Glucose 6-phosphate ⇌ D-fructose-6-phosphate in the cytosol. beta-D-Glucose 6-phosphate ketol-isomerase (EC 5.3.1.9), encoded by 1590_._381_._peg_._2063.
- ATP + beta-D-Glucose ⇌ ADP + H+ + beta-D-Glucose 6-phosphate in the cytosol. ATP:beta-D-glucose 6-phosphotransferase (EC 2.7.1.1, 2.7.1.2), encoded by 1590_._381_._peg_._2179.
- D-glucose-6-phosphate ⇌ beta-D-Glucose 6-phosphate in the cytosol. alpha-D-Glucose 6-phosphate ketol-isomerase (EC 5.1.3.15, 5.3.1.9), encoded by 1590_._381_._peg_._2063.
- NAD + Phosphate + Glyceraldehyde3-phosphate ⇌ NADH + H+ + 1,3-Bisphospho-D-glycerate in the cytosol. D-Glyceraldehyde-3-phosphate:NAD+ oxidoreductase(phosphorylating) (EC 1.2.1.12, 1.2.1.59), encoded by 1590_._381_._peg_._1920.
- ATP + 3-Phosphoglycerate ⇌ ADP + 1,3-Bisphospho-D-glycerate in the cytosol. ATP:3-phospho-D-glycerate 1-phosphotransferase (EC 2.7.2.3), encoded by 1590_._381_._peg_._1921.
- Oxaloacetate + GTP → CO2 + GDP + Phosphoenolpyruvate in the cytosol. GTP:oxaloacetate carboxy-lyase (adding GTP;phosphoenolpyruvate-forming) (EC 4.1.1.32), encoded by 1590_._381_._peg_._782.
- NAD + L-Lactate ⇌ NADH + Pyruvate + H+ in the cytosol. (S)-Lactate:NAD+ oxidoreductase (EC 1.1.1.27), encoded by (1590_._381_._peg_._1091 or 1590_._381_._peg_._1248 or 1590_._381_._peg_._1345 or 1590_._381_._peg_._2528 or 1590_._381_._peg_._259) or (1590_._381_._peg_._1091 or 1590_._381_._peg_._1248 or 1590_._381_._peg_._1345 or 1590_._381_._peg_._2528 or 1590_._381_._peg_._259).
- Pyruvate + TPP + H+ → CO2 + 2-Hydroxyethyl-ThPP in the cytosol. pyruvate:thiamin diphosphate acetaldehydetransferase (decarboxylating) (EC 1.2.4.1, 2.2.1.6, 4.1.1.1), encoded by 1590_._381_._peg_._336 or (1590_._381_._peg_._651 and 1590_._381_._peg_._652).
- Lipoamide + 2-Hydroxyethyl-ThPP ⇌ TPP + S-Acetyldihydrolipoamide in the cytosol. 2-(alpha-Hydroxyethyl)thiamine diphosphate:lipoamide (EC 1.2.4.1), encoded by 1590_._381_._peg_._651 and 1590_._381_._peg_._652.
- Acetyl-CoA + Dihydrolipoamide ⇌ CoA + S-Acetyldihydrolipoamide in the cytosol. acetyl-CoA:enzyme N6-(dihydrolipoyl)lysine S-acetyltransferase (EC 2.3.1.12), encoded by 1590_._381_._peg_._650.
- Glyceraldehyde3-phosphate ⇌ Glycerone-phosphate in the cytosol. D-glyceraldehyde-3-phosphate aldose-ketose-isomerase (EC 5.3.1.1), encoded by 1590_._381_._peg_._1922.
- H2O + Arbutin-6P → Quinol + beta-D-Glucose 6-phosphate in the cytosol. Arbutin 6-phosphate glucohydrolase (EC 3.2.1.86), encoded by (1590_._381_._peg_._1168 or 1590_._381_._peg_._1554 or 1590_._381_._peg_._1555 or 1590_._381_._peg_._1809 or 1590_._381_._peg_._2692 or 1590_._381_._peg_._2695 or 1590_._381_._peg_._2696 or 1590_._381_._peg_._426) or (1590_._381_._peg_._1168 or 1590_._381_._peg_._1554 or 1590_._381_._peg_._1555 or 1590_._381_._peg_._1809 or 1590_._381_._peg_._2692 or 1590_._381_._peg_._2695 or 1590_._381_._peg_._2696 or 1590_._381_._peg_._426).
- 2-Phospho-D-glycerate ⇌ 3-Phosphoglycerate in the cytosol. 2-Phospho-D-glycerate 2,3-phosphomutase (EC 5.4.2.1, 5.4.2.11, 5.4.2.12), encoded by 1590_._381_._peg_._2635 or 1590_._381_._peg_._458.
- NAD + Ethanol ⇌ NADH + H+ + Acetaldehyde in the cytosol. Ethanol:NAD+ oxidoreductase (EC 1.1.1.1, 1.1.1.71), encoded by (1590_._381_._peg_._1696 or 1590_._381_._peg_._1828 or 1590_._381_._peg_._2764 or 1590_._381_._peg_._358 or 1590_._381_._peg_._740) or (1590_._381_._peg_._1696 or 1590_._381_._peg_._1828 or 1590_._381_._peg_._2764 or 1590_._381_._peg_._358 or 1590_._381_._peg_._740).
- H2O + NAD + Acetaldehyde → NADH + Acetate + 2 H+ in the cytosol. Acetaldehyde:NAD+ oxidoreductase (EC 1.2.1.3, 1.2.1.5), encoded by 1590_._381_._peg_._2827.
- Glucose-1-phosphate ⇌ D-glucose-6-phosphate in the cytosol. alpha-D-Glucose 1-phosphate 1,6-phosphomutase (EC 5.4.2.2, 5.4.2.5), encoded by (1590_._381_._peg_._1584 or 1590_._381_._peg_._2488) or (1590_._381_._peg_._2814 or 1590_._381_._peg_._2842).
- D-Glucose ⇌ beta-D-Glucose in the cytosol. D-glucose 1-epimerase (EC 5.1.3.3), encoded by 1590_._381_._peg_._139 or 1590_._381_._peg_._1954 or 1590_._381_._peg_._2447.

Subsystem: Glycolysis / Gluconeogenesis